One subsystem of Published model iAF692, a genome-scale metabolic model of an organism that the file does not name: 14 reactions and 17 genes.
The model file names no subsystems; reactions are grouped by the subsystem or pathway that their identifiers have in BiGG, VMH, KEGG or MetaCyc, so a group may be only a fragment of its pathway.

reaction | equation | compartment | EC | gene rule | PMID
2-aceto-2-hydroxybutanoate synthase | 2-Oxobutanoate + H+ + Pyruvate → (S)-2-Aceto-2-hydroxybutanoate + CO2 | cytosol | 2.2.1.6 | (Mbar_A0219 or Mbar_A0210) and (Mbar_A2541 or Mbar_A0428 or Mbar_A0438 or Mbar_A0218) | -
ketol-acid reductoisomerase (2-Acetolactate) | (S)-2-Aceto-2-hydroxybutanoate + H+ + NADPH ⇌ (R)-2,3-Dihydroxy-3-methylpentanoate + NADP+ | cytosol | 1.1.1.86 | Mbar_A0220 | -
Dihydroxy-acid dehydratase (2,3-dihydroxy-3-methylpentanoate) | (R)-2,3-Dihydroxy-3-methylpentanoate → (S)-3-Methyl-2-oxopentanoate + H2O | cytosol | 4.2.1.9 | Mbar_A2069 or Mbar_A2284 | -
isoleucine transaminase | 2-Oxoglutarate + L-Isoleucine ⇌ (S)-3-Methyl-2-oxopentanoate + L-Glutamate | cytosol | 2.6.1.42 | Mbar_A0576 | -
leucine transaminase | 2-Oxoglutarate + L-Leucine ⇌ 4-Methyl-2-oxopentanoate + L-Glutamate | cytosol | 2.6.1.42, 2.6.1.6, 2.6.1.67 | Mbar_A0576 | -
valine transaminase | 2-Oxoglutarate + L-Valine ⇌ 3-Methyl-2-oxobutanoate + L-Glutamate | cytosol | 2.6.1.42, 2.6.1.6 | Mbar_A0576 | -
2-isopropylmalate synthase | 3-Methyl-2-oxobutanoate + Acetyl-CoA + H2O → 3-Carboxy-3-hydroxy-4-methylpentanoate + CoA + H+ | cytosol | 2.3.3.13 | Mbar_A0624 or Mbar_A0942 or Mbar_A0217 | -
2-isopropylmalate hydratase | 2-Isopropylmaleate + H2O ⇌ 3-Carboxy-3-hydroxy-4-methylpentanoate | cytosol | 4.2.1.33 | Mbar_A1338 and (Mbar_A2270 or Mbar_A2167) | -
acetolactate synthase | H+ + 2 Pyruvate → (S)-2-Acetolactate + CO2 | cytosol | 2.2.1.6 | (Mbar_A0219 or Mbar_A0210) and (Mbar_A2541 or Mbar_A0428 or Mbar_A0438 or Mbar_A0218) | -
ketol-acid reductoisomerase (2,3-dihydroxy-3-methylbutanoate) | (R)-2,3-Dihydroxy-3-methylbutanoate + NADP+ ⇌ (S)-2-Acetolactate + H+ + NADPH | cytosol | 1.1.1.383, 1.1.1.86 | Mbar_A0220 | -
dihydroxy-acid dehydratase (2,3-dihydroxy-3-methylbutanoate) | (R)-2,3-Dihydroxy-3-methylbutanoate → 3-Methyl-2-oxobutanoate + H2O | cytosol | 4.2.1.9 | Mbar_A2069 or Mbar_A2284 | -
3-isopropylmalate dehydrogenase | 3-Carboxy-2-hydroxy-4-methylpentanoate + NAD+ → 3-Carboxy-4-methyl-2-oxopentanoate + H+ + NADH | cytosol | 1.1.1.85 | Mbar_A1339 | -
2-Oxo-4-methyl-3-carboxypentanoate decarboxylation | 3-Carboxy-4-methyl-2-oxopentanoate + H+ → 4-Methyl-2-oxopentanoate + CO2 | cytosol | 1.1.1.85 | - | -
3-isopropylmalate dehydratase | 3-Carboxy-2-hydroxy-4-methylpentanoate ⇌ 2-Isopropylmaleate + H2O | cytosol | 4.2.1.33 | Mbar_A1338 and (Mbar_A2270 or Mbar_A2167) | -

Subsystem: Valine, leucine, and isoleucine metabolism